Exchange and demand reactions in Neomicrococcus aestuarii
Subsystem of 556325.0 (lanl/friendlyNets), a genome-scale metabolic model of Neomicrococcus aestuarii. It holds 107 reactions.

Boundary reactions, extracellular space, both ways: H+; Fumarate; Succinate; L-methionine R-oxide; Pb; Glycine; L-alanylglycine; ala-L-Thr-L; PPi; ala-L-glu-L; L-Proline; Na+; Cd2+; Glycerol-3-phosphate; L-Glutamate; Cu2+; Cys-Gly; NH3; L-Arginine; Ornithine; Ni2+; hexanesulfonate; Gly-Met; Phosphate; GABA; L-Methionine; Zn2+; fe3; ala-L-asp-L; ethanesulfonate; Taurine; Gly-Phe; D-Serine; Spermidine; L-Serine; D-Methionine; L-Aspartate; Butyro-betaine; Gly-Cys; Putrescine; Gly-Gln; L-Asparagine; Allantoin; Citrate; D-Alanine; Cytosine; Molybdate; Thiamin; Fe2+; Thyminose; Maltose; L-Lactate; Isethionate; butanesulfonate; BET; K+; Gly-Tyr; Co2+; ARSENOBETAINE; L-Methionine S-oxide; Hg2+; Ala-Leu; D-Malate; L-Cysteate; gly-asp-L; MOPS; D-Ribose; crotonobetaine; Sulfoacetate; gly-pro-L; Mg; Sulfate; Gly-Leu; BIOT; Mn2+; Choline; gly-glu-L; methanesulfonate; Ala-Gln; Uracil; L-Glutamine; met-L-ala-L; gly-asn-L; Thymine; Ala-His; L-Lysine; Ala-Ala; H2O; O2; CO2; Enterobactin; Fe-enterochlin.
Boundary reactions, cytosol, leaves the system: Biomass; glycogen(n-1); S-Adenosyl-4-methylthio-2-oxobutanoate.
Boundary reactions, extracellular space, enters the system: NADP; Deoxyadenosine; Folate; L-Tryptophan; AMP; Adenosine; Ca2+; CoA; Heme; Cl-; 1,2-Diacyl-sn-glycerol dioctadecanoyl.
Boundary reactions, extracellular space, leaves the system: 7-8-Diaminononanoate.